One subsystem of Path2Models BMID000000141023, a genome-scale metabolic model of Vibrio vulnificus (strain MO6-24/O): 3 reactions and 5 genes.
The model assigns no subsystems; reactions are grouped by the KEGG pathway of their KEGG reaction, so a group may be only a fragment of its pathway. Arrows are two-way because the pipeline did not curate directions.

1. 4-Maleylacetoacetate cis-trans-isomerase, EC 5.2.1.2
   4-maleylacetoacetate <-> 4-fumarylacetoacetate(2-)  (intracellular)
   Genes: VVMO6_01720 or MetaCyc_GJJH_1796_MONOMER
   KEGG R03181

2. 4-fumarylacetoacetate fumarylhydrolase, EC 3.7.1.2
   H2O + 4-fumarylacetoacetate(2-) <-> H(+) + acetoacetate + fumarate(2-)  (intracellular)
   Genes: MetaCyc_GJJH_1797_MONOMER
   KEGG R01364

3. Homogentisate:oxygen 1,2-oxidoreductase (decyclizing), EC 1.13.11.5
   H(+) + 4-maleylacetoacetate <-> homogentisate + dioxygen  (intracellular)
   Genes: VVMO6_01722 or MetaCyc_GJJH_1798_MONOMER
   KEGG R02519

Genes: VVMO6_01720, MetaCyc_GJJH_1796_MONOMER, VVMO6_01722, MetaCyc_GJJH_1798_MONOMER, MetaCyc_GJJH_1797_MONOMER

Subsystem: Styrene degradation